A KEGG organism pathway
Organism: Caulobacter sp. NIBR1757 (Prokaryotes > Bacteria > Alphaproteobacteria > Caulobacter)
The steps and any description are KEGG's general ones. This genome's genes are matched to them by orthology.
Only part of this genome's gene assignments is listed here.

Reaction sequence 1
1) Pyruvate => (S)-2-Acetolactate. (S)-2-Acetolactate + CO2 <=> 2 Pyruvate (R00226, EC 2.2.1.6). Catalysed by acetolactate synthase I/II/III large subunit: ilvI (AMEJIAPC_01320), ilvX (AMEJIAPC_03546); acetolactate synthase I/III small subunit: ilvH (AMEJIAPC_01317).
2) (S)-2-Acetolactate <=> 3-Hydroxy-3-methyl-2-oxobutanoic acid (R05071, EC 1.1.1.86). Catalysed by ketol-acid reductoisomerase: ilvC (AMEJIAPC_01295).
3) 3-Hydroxy-3-methyl-2-oxobutanoic acid => (R)-2,3-Dihydroxy-3-methylbutanoate. (R)-2,3-Dihydroxy-3-methylbutanoate + NADP+ <=> 3-Hydroxy-3-methyl-2-oxobutanoic acid + NADPH + H+ (R04440, EC 1.1.1.86). Catalysed by ketol-acid reductoisomerase: ilvC.
  Alternative to steps 2-3: (S)-2-Acetolactate => (R)-2,3-Dihydroxy-3-methylbutanoate. (R)-2,3-Dihydroxy-3-methylbutanoate + NADP+ <=> (S)-2-Acetolactate + NADPH + H+ (R04439, EC 1.1.1.86). Catalysed by ketol-acid reductoisomerase: ilvC.
4) (R)-2,3-Dihydroxy-3-methylbutanoate => 3-Methyl-2-oxobutanoic acid. (R)-2,3-Dihydroxy-3-methylbutanoate <=> 3-Methyl-2-oxobutanoic acid + H2O (R04441, EC 4.2.1.9). Catalysed by dihydroxy-acid dehydratase: ilvD (AMEJIAPC_02851).
5) 3-Methyl-2-oxobutanoic acid <=> L-Valine. L-Valine + 2-Oxoglutarate <=> 3-Methyl-2-oxobutanoic acid + L-Glutamate (R01214, EC 2.6.1.42). Catalysed by branched-chain amino acid aminotransferase: ilvE_1 (AMEJIAPC_00385), ilvE_2 (AMEJIAPC_03155).
6) New starting compound: 2-Oxobutanoate => (S)-2-Aceto-2-hydroxybutanoate. Pyruvate + 2-Oxobutanoate <=> (S)-2-Aceto-2-hydroxybutanoate + CO2 (R08648, EC 2.2.1.6). Catalysed by acetolactate synthase I/II/III large subunit: ilvI, ilvX; acetolactate synthase I/III small subunit: ilvH.
7) (S)-2-Aceto-2-hydroxybutanoate <=> (R)-3-Hydroxy-3-methyl-2-oxopentanoate (R05069, EC 1.1.1.86). Catalysed by ketol-acid reductoisomerase: ilvC.
8) (R)-3-Hydroxy-3-methyl-2-oxopentanoate => (R)-2,3-Dihydroxy-3-methylpentanoate. (R)-2,3-Dihydroxy-3-methylpentanoate + NADP+ <=> (R)-3-Hydroxy-3-methyl-2-oxopentanoate + NADPH + H+ (R05068, EC 1.1.1.86). Catalysed by ketol-acid reductoisomerase: ilvC.
9) (R)-2,3-Dihydroxy-3-methylpentanoate => (S)-3-Methyl-2-oxopentanoic acid. (R)-2,3-Dihydroxy-3-methylpentanoate <=> (S)-3-Methyl-2-oxopentanoic acid + H2O (R05070, EC 4.2.1.9). Catalysed by dihydroxy-acid dehydratase: ilvD.
10) (S)-3-Methyl-2-oxopentanoic acid <=> L-Isoleucine. L-Isoleucine + 2-Oxoglutarate <=> (S)-3-Methyl-2-oxopentanoic acid + L-Glutamate (R02199, EC 2.6.1.42). Catalysed by branched-chain amino acid aminotransferase: ilvE_1, ilvE_2.

Reaction sequence 2
1) L-Aspartate => 4-Phospho-L-aspartate. ATP + L-Aspartate <=> ADP + 4-Phospho-L-aspartate (R00480, EC 2.7.2.4). Catalysed by aspartate kinase: lysC (AMEJIAPC_03449).
2) 4-Phospho-L-aspartate => L-Aspartate 4-semialdehyde. L-Aspartate 4-semialdehyde + Orthophosphate + NADP+ <=> 4-Phospho-L-aspartate + NADPH + H+ (R02291, EC 1.2.1.11). Catalysed by aspartate-semialdehyde dehydrogenase: asd2 (AMEJIAPC_01366).
3) L-Aspartate 4-semialdehyde => (2S,4S)-4-Hydroxy-2,3,4,5-tetrahydrodipicolinate. L-Aspartate 4-semialdehyde + Pyruvate <=> (2S,4S)-4-Hydroxy-2,3,4,5-tetrahydrodipicolinate + H2O (R10147, EC 4.3.3.7). Catalysed by 4-hydroxy-tetrahydrodipicolinate synthase: dapA (AMEJIAPC_02571).
4) (2S,4S)-4-Hydroxy-2,3,4,5-tetrahydrodipicolinate => 2,3,4,5-Tetrahydrodipicolinate. 2,3,4,5-Tetrahydrodipicolinate + NAD+ + H2O <=> (2S,4S)-4-Hydroxy-2,3,4,5-tetrahydrodipicolinate + NADH + H+ (R04198, EC 1.17.1.8). Catalysed by 4-hydroxy-tetrahydrodipicolinate reductase: dapB (AMEJIAPC_00343). Alternatively: 2,3,4,5-Tetrahydrodipicolinate + NADP+ + H2O <=> (2S,4S)-4-Hydroxy-2,3,4,5-tetrahydrodipicolinate + NADPH + H+ (R04199, EC 1.17.1.8). Catalysed by 4-hydroxy-tetrahydrodipicolinate reductase: dapB.
5) 2,3,4,5-Tetrahydrodipicolinate => N-Succinyl-2-L-amino-6-oxoheptanedioate. Succinyl-CoA + 2,3,4,5-Tetrahydrodipicolinate + H2O <=> CoA + N-Succinyl-2-L-amino-6-oxoheptanedioate (R04365, EC 2.3.1.117). Catalysed by 2,3,4,5-tetrahydropyridine-2,6-dicarboxylate N-succinyltransferase: dapD (AMEJIAPC_01019).
6) N-Succinyl-2-L-amino-6-oxoheptanedioate => N-Succinyl-LL-2,6-diaminoheptanedioate. N-Succinyl-LL-2,6-diaminoheptanedioate + 2-Oxoglutarate <=> N-Succinyl-2-L-amino-6-oxoheptanedioate + L-Glutamate (R04475, EC 2.6.1.17). Catalysed by acetylornithine/N-succinyldiaminopimelate aminotransferase: argD (AMEJIAPC_01347); N-succinyldiaminopimelate aminotransferase: ybdL (AMEJIAPC_03960).
7) N-Succinyl-LL-2,6-diaminoheptanedioate => LL-2,6-Diaminoheptanedioate. N-Succinyl-LL-2,6-diaminoheptanedioate + H2O <=> Succinate + LL-2,6-Diaminoheptanedioate (R02734, EC 3.5.1.18). Catalysed by succinyl-diaminopimelate desuccinylase: dapE_2 (AMEJIAPC_01016).
8) LL-2,6-Diaminoheptanedioate <=> meso-2,6-Diaminoheptanedioate (R02735, EC 5.1.1.7). Catalysed by diaminopimelate epimerase: dapF (AMEJIAPC_01414).
9) meso-2,6-Diaminoheptanedioate => L-Lysine. meso-2,6-Diaminoheptanedioate <=> L-Lysine + CO2 (R00451, EC 4.1.1.20). Catalysed by diaminopimelate decarboxylase: lysA (AMEJIAPC_01905).

Reaction sequence 3
1) Phosphoenolpyruvate + D-Erythrose 4-phosphate => 2-Dehydro-3-deoxy-D-arabino-heptonate 7-phosphate. Phosphoenolpyruvate + D-Erythrose 4-phosphate + H2O <=> 2-Dehydro-3-deoxy-D-arabino-heptonate 7-phosphate + Orthophosphate (R01826, EC 2.5.1.54). Catalysed by 3-deoxy-7-phosphoheptulonate synthase: aroH (AMEJIAPC_02648).
2) 2-Dehydro-3-deoxy-D-arabino-heptonate 7-phosphate => 3-Dehydroquinate. 2-Dehydro-3-deoxy-D-arabino-heptonate 7-phosphate <=> 3-Dehydroquinate + Orthophosphate (R03083, EC 4.2.3.4). Catalysed by 3-dehydroquinate synthase: aroB (AMEJIAPC_03363).
3) 3-Dehydroquinate => 3-Dehydroshikimate. 3-Dehydroquinate <=> 3-Dehydroshikimate + H2O (R03084, EC 4.2.1.10). Catalysed by 3-dehydroquinate dehydratase II: aroQ (AMEJIAPC_02134).
4) 3-Dehydroshikimate => Shikimate. Shikimate + NADP+ <=> 3-Dehydroshikimate + NADPH + H+ (R02413, EC 1.1.1.25). Catalysed by shikimate dehydrogenase: aroE (AMEJIAPC_00074).
5) Shikimate => Shikimate 3-phosphate. ATP + Shikimate <=> ADP + Shikimate 3-phosphate (R02412, EC 2.7.1.71). Catalysed by shikimate kinase: aroK (AMEJIAPC_03362).
6) Shikimate 3-phosphate => 5-O-(1-Carboxyvinyl)-3-phosphoshikimate. Phosphoenolpyruvate + Shikimate 3-phosphate <=> Orthophosphate + 5-O-(1-Carboxyvinyl)-3-phosphoshikimate (R03460, EC 2.5.1.19). Catalysed by 3-phosphoshikimate 1-carboxyvinyltransferase: aroA (AMEJIAPC_00237).
7) 5-O-(1-Carboxyvinyl)-3-phosphoshikimate => Chorismate. 5-O-(1-Carboxyvinyl)-3-phosphoshikimate <=> Chorismate + Orthophosphate (R01714, EC 4.2.3.5). Catalysed by chorismate synthase: aroC (AMEJIAPC_03214).

Reaction sequence 4
1) Glycerone phosphate <=> D-Glyceraldehyde 3-phosphate. D-Glyceraldehyde 3-phosphate <=> Glycerone phosphate (R01015, EC 5.3.1.1). Catalysed by triosephosphate isomerase (TIM): tpiA (AMEJIAPC_02324).
2) D-Glyceraldehyde 3-phosphate <=> 3-Phospho-D-glyceroyl phosphate. D-Glyceraldehyde 3-phosphate + Orthophosphate + NAD+ <=> 3-Phospho-D-glyceroyl phosphate + NADH + H+ (R01061, EC 1.2.1.12). Catalysed by glyceraldehyde 3-phosphate dehydrogenase (phosphorylating): gap (AMEJIAPC_00910).
3) 3-Phospho-D-glyceroyl phosphate <=> 3-Phospho-D-glycerate. ATP + 3-Phospho-D-glycerate <=> ADP + 3-Phospho-D-glyceroyl phosphate (R01512, EC 2.7.2.3). Catalysed by phosphoglycerate kinase: pgk (AMEJIAPC_00908).
4) 3-Phospho-D-glycerate <=> 2-Phospho-D-glycerate. 2-Phospho-D-glycerate <=> 3-Phospho-D-glycerate (R01518, EC 5.4.2.11). Catalysed by 2,3-bisphosphoglycerate-dependent phosphoglycerate mutase: gpmA (AMEJIAPC_03064).
5) 2-Phospho-D-glycerate <=> Phosphoenolpyruvate. 2-Phospho-D-glycerate <=> Phosphoenolpyruvate + H2O (R00658, EC 4.2.1.11). Catalysed by enolase 1/2/3: eno (AMEJIAPC_02312).
6) Phosphoenolpyruvate => Pyruvate. ATP + Pyruvate <=> ADP + Phosphoenolpyruvate (R00200, EC 2.7.1.40). Catalysed by pyruvate kinase: ttuE (AMEJIAPC_01311).

Reaction sequence 5
1) L-Aspartate => 4-Phospho-L-aspartate. Reaction R00480 (lysC), as in step 1 of reaction sequence 2.
2) 4-Phospho-L-aspartate => L-Aspartate 4-semialdehyde. Reaction R02291 (asd2), as in step 2 of reaction sequence 2.
3) L-Aspartate 4-semialdehyde => L-Homoserine. L-Homoserine + NAD+ <=> L-Aspartate 4-semialdehyde + NADH + H+ (R01773, EC 1.1.1.3). Catalysed by homoserine dehydrogenase: hom (AMEJIAPC_01761). Alternatively: L-Homoserine + NADP+ <=> L-Aspartate 4-semialdehyde + NADPH + H+ (R01775, EC 1.1.1.3). Catalysed by homoserine dehydrogenase: hom.
4) L-Homoserine => O-Phospho-L-homoserine. ATP + L-Homoserine <=> ADP + O-Phospho-L-homoserine (R01771, EC 2.7.1.39). Catalysed by homoserine kinase type II: thrB (AMEJIAPC_03918).
5) O-Phospho-L-homoserine => L-Threonine. O-Phospho-L-homoserine + H2O <=> L-Threonine + Orthophosphate (R01466, EC 4.2.3.1). Catalysed by threonine synthase: thrC (AMEJIAPC_00827).

Reaction sequence 6 (genes listed for only part of it)
1) Chorismate => Anthranilate. Chorismate + Ammonia <=> Anthranilate + Pyruvate + H2O (R00985, EC 4.1.3.27). Catalysed by anthranilate synthase component I: trpE (AMEJIAPC_02326); anthranilate synthase component II: trpG (AMEJIAPC_01698). Alternatively: Chorismate + L-Glutamine <=> Anthranilate + Pyruvate + L-Glutamate (R00986, EC 4.1.3.27). Catalysed by anthranilate synthase component I: trpE; anthranilate synthase component II: trpG.
2) Anthranilate => N-(5-Phospho-D-ribosyl)anthranilate. Reaction R01073.
3) N-(5-Phospho-D-ribosyl)anthranilate <=> 1-(2-Carboxyphenylamino)-1-deoxy-D-ribulose 5-phosphate (R03509, EC 5.3.1.24). Catalysed by phosphoribosylanthranilate isomerase: trpF (AMEJIAPC_00243).
4) 1-(2-Carboxyphenylamino)-1-deoxy-D-ribulose 5-phosphate => Indoleglycerol phosphate. 1-(2-Carboxyphenylamino)-1-deoxy-D-ribulose 5-phosphate <=> Indoleglycerol phosphate + CO2 + H2O (R03508, EC 4.1.1.48). Catalysed by indole-3-glycerol phosphate synthase: trpC (AMEJIAPC_01696).
5) Indoleglycerol phosphate => L-Tryptophan. L-Serine + Indoleglycerol phosphate <=> L-Tryptophan + D-Glyceraldehyde 3-phosphate + H2O (R02722, EC 4.2.1.20). Catalysed by tryptophan synthase alpha chain: trpA (AMEJIAPC_00245).

Reaction sequence 7
1) D-Fructose 6-phosphate + D-Glyceraldehyde 3-phosphate <=> D-Erythrose 4-phosphate + D-Xylulose 5-phosphate (R01067, EC 2.2.1.1). Catalysed by transketolase: tktA (AMEJIAPC_00913).
2) D-Erythrose 4-phosphate + D-Fructose 6-phosphate <=> Sedoheptulose 7-phosphate + D-Glyceraldehyde 3-phosphate. Sedoheptulose 7-phosphate + D-Glyceraldehyde 3-phosphate <=> D-Erythrose 4-phosphate + D-Fructose 6-phosphate (R08575, EC 2.2.1.2). Catalysed by transaldolase: tal (AMEJIAPC_04040).
3) Sedoheptulose 7-phosphate + D-Glyceraldehyde 3-phosphate <=> D-Ribose 5-phosphate + D-Xylulose 5-phosphate (R01641, EC 2.2.1.1). Catalysed by transketolase: tktA.
4) D-Xylulose 5-phosphate <=> D-Ribulose 5-phosphate. D-Ribulose 5-phosphate <=> D-Xylulose 5-phosphate (R01529, EC 5.1.3.1). Catalysed by ribulose-phosphate 3-epimerase: rpe (AMEJIAPC_03934).
5) D-Ribulose 5-phosphate <=> D-Ribose 5-phosphate. D-Ribose 5-phosphate <=> D-Ribulose 5-phosphate (R01056, EC 5.3.1.6). Catalysed by ribose 5-phosphate isomerase A: rpiA (AMEJIAPC_02650); ribose 5-phosphate isomerase B: ywlF (AMEJIAPC_01328).

Reaction sequence 8 (genes listed for only part of it)
1) L-Glutamate => N-Acetyl-L-glutamate. Reaction R00259.
2) N-Acetyl-L-glutamate => N-Acetyl-L-glutamate 5-phosphate. ATP + N-Acetyl-L-glutamate <=> ADP + N-Acetyl-L-glutamate 5-phosphate (R02649, EC 2.7.2.8). Catalysed by acetylglutamate kinase: argB (AMEJIAPC_01021).
3) N-Acetyl-L-glutamate 5-phosphate => N-Acetyl-L-glutamate 5-semialdehyde. N-Acetyl-L-glutamate 5-semialdehyde + Orthophosphate + NADP+ <=> N-Acetyl-L-glutamate 5-phosphate + NADPH + H+ (R03443, EC 1.2.1.38). Catalysed by N-acetyl-gamma-glutamyl-phosphate reductase: argC (AMEJIAPC_02490).
4) N-Acetyl-L-glutamate 5-semialdehyde => N-Acetylornithine. N-Acetylornithine + 2-Oxoglutarate <=> N-Acetyl-L-glutamate 5-semialdehyde + L-Glutamate (R02283, EC 2.6.1.11). Catalysed by acetylornithine/N-succinyldiaminopimelate aminotransferase: argD.
5) N-Acetylornithine => L-Ornithine. N-Acetylornithine + H2O <=> Acetate + L-Ornithine (R00669, EC 3.5.1.16). Catalysed by acetylornithine deacetylase: argE (AMEJIAPC_04144).

Reaction sequence 9
1) 3-Phospho-D-glycerate <=> 3-Phosphonooxypyruvate. 3-Phospho-D-glycerate + NAD+ <=> 3-Phosphonooxypyruvate + NADH + H+ (R01513, EC 1.1.1.95). Catalysed by D-3-phosphoglycerate dehydrogenase / 2-oxoglutarate reductase: serA (AMEJIAPC_04182).
2) 3-Phosphonooxypyruvate <=> O-Phospho-L-serine. O-Phospho-L-serine + 2-Oxoglutarate <=> 3-Phosphonooxypyruvate + L-Glutamate (R04173, EC 2.6.1.52). Catalysed by phosphoserine aminotransferase: serC (AMEJIAPC_04181).
3) O-Phospho-L-serine => L-Serine. O-Phospho-L-serine + H2O <=> L-Serine + Orthophosphate (R00582, EC 3.1.3.3). Catalysed by phosphoserine phosphatase: serB (AMEJIAPC_01323).

Reaction sequence 10
1) Oxaloacetate + Acetyl-CoA => Citrate. Citrate + CoA <=> Acetyl-CoA + H2O + Oxaloacetate (R00351, EC 2.3.3.1). Catalysed by citrate synthase: gltA (AMEJIAPC_01691), AMEJIAPC_04139.
2) Citrate => Isocitrate. Citrate <=> cis-Aconitate + H2O (R01325, EC 4.2.1.3). Catalysed by aconitate hydratase A / 2-methylisocitrate dehydratase: acnA (AMEJIAPC_00296). Then: Isocitrate <=> cis-Aconitate + H2O (R01900, EC 4.2.1.3). Catalysed by aconitate hydratase A / 2-methylisocitrate dehydratase: acnA. Alternatively: Citrate <=> Isocitrate (R01324, EC 4.2.1.3). Catalysed by aconitate hydratase A / 2-methylisocitrate dehydratase: acnA.
3) Isocitrate => 2-Oxoglutarate. Isocitrate + NADP+ <=> Oxalosuccinate + NADPH + H+ (R01899, EC 1.1.1.42). Catalysed by isocitrate dehydrogenase: icd (AMEJIAPC_01852). Then: Oxalosuccinate <=> 2-Oxoglutarate + CO2 (R00268, EC 1.1.1.42). Catalysed by isocitrate dehydrogenase: icd. Alternatively: Isocitrate + NADP+ <=> 2-Oxoglutarate + CO2 + NADPH + H+ (R00267, EC 1.1.1.42). Catalysed by isocitrate dehydrogenase: icd.

Reaction sequence 11
1) L-Glutamate => L-Glutamyl 5-phosphate. ATP + L-Glutamate <=> ADP + L-Glutamyl 5-phosphate (R00239, EC 2.7.2.11). Catalysed by glutamate 5-kinase: proB (AMEJIAPC_03977).
2) L-Glutamyl 5-phosphate => L-Glutamate 5-semialdehyde. L-Glutamate 5-semialdehyde + Orthophosphate + NADP+ <=> L-Glutamyl 5-phosphate + NADPH + H+ (R03313, EC 1.2.1.41). Catalysed by glutamate-5-semialdehyde dehydrogenase: proA (AMEJIAPC_03791).
3) L-Glutamate 5-semialdehyde => (S)-1-Pyrroline-5-carboxylate. L-Glutamate 5-semialdehyde <=> (S)-1-Pyrroline-5-carboxylate + H2O (R03314). Non-enzymatic.
4) (S)-1-Pyrroline-5-carboxylate => L-Proline. L-Proline + NADP+ <=> (S)-1-Pyrroline-5-carboxylate + NADPH + H+ (R01251, EC 1.5.1.2). Catalysed by pyrroline-5-carboxylate reductase: proC (AMEJIAPC_03909).

Reaction sequence 12
1) Carbamoyl phosphate + L-Ornithine => L-Citrulline. Carbamoyl phosphate + L-Ornithine <=> Orthophosphate + L-Citrulline (R01398, EC 2.1.3.3). Catalysed by ornithine carbamoyltransferase: argF (AMEJIAPC_01348).
2) L-Citrulline + L-Aspartate => N-(L-Arginino)succinate. ATP + L-Citrulline + L-Aspartate <=> AMP + Diphosphate + N-(L-Arginino)succinate (R01954, EC 6.3.4.5). Catalysed by argininosuccinate synthase: argG (AMEJIAPC_00095).
3) N-(L-Arginino)succinate => L-Arginine + Fumarate. N-(L-Arginino)succinate <=> Fumarate + L-Arginine (R01086, EC 4.3.2.1). Catalysed by argininosuccinate lyase: argH (AMEJIAPC_01907).

Reaction sequence 13
1) L-Serine => O-Acetyl-L-serine. L-Serine + Acetyl-CoA <=> O-Acetyl-L-serine + CoA (R00586, EC 2.3.1.30). Catalysed by serine O-acetyltransferase: cysE_1 (AMEJIAPC_00648), cysE_2 (AMEJIAPC_02047).
2) O-Acetyl-L-serine + Hydrogen sulfide => L-Cysteine. O-Acetyl-L-serine + Hydrogen sulfide <=> L-Cysteine + Acetate (R00897, EC 2.5.1.47). Catalysed by cysteine synthase: cysK (AMEJIAPC_01783), cysK1 (AMEJIAPC_04221).

Reaction sequence 14
1) L-Serine + L-Homocysteine => L-Cystathionine. L-Serine + L-Homocysteine <=> L-Cystathionine + H2O (R01290, EC 4.2.1.22). Catalysed by cystathionine beta-synthase: cbs (AMEJIAPC_04054).
2) L-Cystathionine => L-Cysteine. L-Cystathionine + H2O <=> L-Cysteine + Ammonia + 2-Oxobutanoate (R01001, EC 4.4.1.1). Catalysed by cystathionine gamma-lyase: metC_2 (AMEJIAPC_04053).

Reaction sequence 15 (genes listed for only part of it)
1) L-Aspartate => 4-Phospho-L-aspartate. Reaction R00480 (lysC), as in step 1 of reaction sequence 2.
2) 4-Phospho-L-aspartate => L-Aspartate 4-semialdehyde. Reaction R02291 (asd2), as in step 2 of reaction sequence 2.
3) L-Aspartate 4-semialdehyde => L-Homoserine. Reaction R01773 (hom), as in step 3 of reaction sequence 5. Alternatively: Reaction R01775 (hom), as in step 3 of reaction sequence 5.
4) L-Homoserine => O-Succinyl-L-homoserine. Succinyl-CoA + L-Homoserine <=> CoA + O-Succinyl-L-homoserine (R01777, EC 2.3.1.46). Catalysed by homoserine O-acetyltransferase/O-succinyltransferase: metXA (AMEJIAPC_00459).
5) O-Succinyl-L-homoserine => L-Cystathionine. Reaction R03260.
6) From the product of step 3: L-Homoserine => O-Phospho-L-homoserine. Reaction R01771 (thrB), as in step 4 of reaction sequence 5.
7) O-Phospho-L-homoserine => L-Cystathionine. Reaction R13363.
8) L-Cystathionine => L-Homocysteine. L-Cystathionine + H2O <=> L-Homocysteine + Ammonia + Pyruvate (R01286, EC 4.4.1.13). Catalysed by cysteine-S-conjugate beta-lyase: metC_1 (AMEJIAPC_01781).
9) L-Homocysteine => L-Methionine. 5-Methyltetrahydrofolate + L-Homocysteine <=> Tetrahydrofolate + L-Methionine (R00946, EC 2.1.1.13). Catalysed by 5-methyltetrahydrofolate--homocysteine methyltransferase: metH_1 (AMEJIAPC_01613), metH_2 (AMEJIAPC_01615).

Reaction sequence 16 (genes listed for only part of it)
1) 5-Phospho-alpha-D-ribose 1-diphosphate => 1-(5-Phospho-D-ribosyl)-ATP. 1-(5-Phospho-D-ribosyl)-ATP + Diphosphate <=> ATP + 5-Phospho-alpha-D-ribose 1-diphosphate (R01071, EC 2.4.2.17). Catalysed by ATP phosphoribosyltransferase: hisG (AMEJIAPC_00720); ATP phosphoribosyltransferase regulatory subunit: hisZ (AMEJIAPC_00719).
2) 1-(5-Phospho-D-ribosyl)-ATP => Phosphoribosyl-AMP. 1-(5-Phospho-D-ribosyl)-ATP + H2O <=> Phosphoribosyl-AMP + Diphosphate (R04035, EC 3.6.1.31). Catalysed by phosphoribosyl-ATP pyrophosphohydrolase: hisE (AMEJIAPC_00149).
3) Phosphoribosyl-AMP => 5-(5-Phospho-D-ribosylaminoformimino)-1-(5-phosphoribosyl)-imidazole-4-carboxamide. Phosphoribosyl-AMP + H2O <=> 5-(5-Phospho-D-ribosylaminoformimino)-1-(5-phosphoribosyl)-imidazole-4-carboxamide (R04037, EC 3.5.4.19). Catalysed by phosphoribosyl-AMP cyclohydrolase: hisI (AMEJIAPC_03467).
4) 5-(5-Phospho-D-ribosylaminoformimino)-1-(5-phosphoribosyl)-imidazole-4-carboxamide <=> N-(5'-Phospho-D-1'-ribulosylformimino)-5-amino-1-(5''-phospho-D-ribosyl)-4-imidazolecarboxamide (R04640, EC 5.3.1.16). Catalysed by phosphoribosylformimino-5-aminoimidazole carboxamide ribotide isomerase: hisA (AMEJIAPC_00147).
5) N-(5'-Phospho-D-1'-ribulosylformimino)-5-amino-1-(5''-phospho-D-ribosyl)-4-imidazolecarboxamide => D-erythro-1-(Imidazol-4-yl)glycerol 3-phosphate. N-(5'-Phospho-D-1'-ribulosylformimino)-5-amino-1-(5''-phospho-D-ribosyl)-4-imidazolecarboxamide + L-Glutamine <=> D-erythro-1-(Imidazol-4-yl)glycerol 3-phosphate + 1-(5'-Phosphoribosyl)-5-amino-4-imidazolecarboxamide + L-Glutamate (R04558, EC 4.3.2.10). Catalysed by imidazole glycerol-phosphate synthase subunit HisF: hisF_1 (AMEJIAPC_00148), hisF_2 (AMEJIAPC_02984); imidazole glycerol-phosphate synthase subunit HisH: hisH_1 (AMEJIAPC_00146), hisH_2 (AMEJIAPC_02983).
6) D-erythro-1-(Imidazol-4-yl)glycerol 3-phosphate => 3-(Imidazol-4-yl)-2-oxopropyl phosphate. Reaction R03457.
7) 3-(Imidazol-4-yl)-2-oxopropyl phosphate => L-Histidinol phosphate. L-Histidinol phosphate + 2-Oxoglutarate <=> 3-(Imidazol-4-yl)-2-oxopropyl phosphate + L-Glutamate (R03243, EC 2.6.1.9). Catalysed by histidinol-phosphate aminotransferase: hisC_2 (AMEJIAPC_01888).
8) L-Histidinol phosphate => L-Histidinol. Reaction R03013.
9) L-Histidinol => L-Histidinal. L-Histidinol + NAD+ <=> L-Histidinal + NADH + H+ (R03012, EC 1.1.1.23). Catalysed by histidinol dehydrogenase: hisD (AMEJIAPC_02400).
10) L-Histidinal => L-Histidine. L-Histidinal + H2O + NAD+ <=> L-Histidine + NADH + H+ (R01163, EC 1.1.1.23). Catalysed by histidinol dehydrogenase: hisD.

Reaction sequence 17 (genes listed for only part of it)
1) Pyruvate => (R)-2-Methylmalate. Reaction R07399.
2) (R)-2-Methylmalate => 2-Methylmaleate. (R)-2-Methylmalate <=> 2-Methylmaleate + H2O (R03896, EC 4.2.1.35). Catalysed by 3-isopropylmalate/(R)-2-methylmalate dehydratase large subunit: leuC (AMEJIAPC_01380); 3-isopropylmalate/(R)-2-methylmalate dehydratase small subunit: leuD1 (AMEJIAPC_01376).
3) 2-Methylmaleate => D-erythro-3-Methylmalate. 2-Methylmaleate + H2O <=> D-erythro-3-Methylmalate (R03898, EC 4.2.1.35). Catalysed by 3-isopropylmalate/(R)-2-methylmalate dehydratase large subunit: leuC; 3-isopropylmalate/(R)-2-methylmalate dehydratase small subunit: leuD1.
4) D-erythro-3-Methylmalate => 2-Oxobutanoate. 2-Oxobutanoate + CO2 + NADH + H+ <=> D-erythro-3-Methylmalate + NAD+ (R00994, EC 1.1.1.85). Catalysed by 3-isopropylmalate dehydrogenase: leuB (AMEJIAPC_01374).

Further reactions
  N-Acetyl-L-citrulline => L-Citrulline. N-Acetyl-L-citrulline + H2O <=> Acetate + L-Citrulline (R09107, EC 3.5.1.16). Catalysed by acetylornithine deacetylase: argE.
  L-Threonine => 2-Oxobutanoate. L-Threonine <=> 2-Oxobutanoate + Ammonia (R00996, EC 4.3.1.19). Catalysed by threonine dehydratase: thadh (AMEJIAPC_00585), tdcB (AMEJIAPC_04147).
  L-Methionine => S-Adenosyl-L-methionine. Orthophosphate + Diphosphate + S-Adenosyl-L-methionine <=> ATP + L-Methionine + H2O (R00177, EC 2.5.1.6). Catalysed by S-adenosylmethionine synthetase: metK_1 (AMEJIAPC_00267), metK_2 (AMEJIAPC_02964).
  D-Fructose 1,6-bisphosphate <=> D-Glyceraldehyde 3-phosphate. D-Fructose 1,6-bisphosphate <=> Glycerone phosphate + D-Glyceraldehyde 3-phosphate (R01068, EC 4.1.2.13). Catalysed by fructose-bisphosphate aldolase, class II: fda (AMEJIAPC_00904).
  Prephenate => Phenylpyruvate. Prephenate <=> Phenylpyruvate + H2O + CO2 (R01373, EC 4.2.1.51). Catalysed by prephenate dehydratase: pheA (AMEJIAPC_03392).
  Phenylpyruvate => L-Phenylalanine. L-Phenylalanine + 2-Oxoglutarate <=> Phenylpyruvate + L-Glutamate (R00694, EC 2.6.1.9). Catalysed by histidinol-phosphate aminotransferase: hisC_2.
  Prephenate => 3-(4-Hydroxyphenyl)pyruvate. Prephenate + NAD+ <=> 3-(4-Hydroxyphenyl)pyruvate + CO2 + NADH + H+ (R01728, EC 1.3.1.12). Catalysed by cyclohexadieny/prephenate dehydrogenase: tyrC (AMEJIAPC_01887).
  3-(4-Hydroxyphenyl)pyruvate => L-Tyrosine. L-Tyrosine + 2-Oxoglutarate <=> 3-(4-Hydroxyphenyl)pyruvate + L-Glutamate (R00734, EC 2.6.1.9). Catalysed by histidinol-phosphate aminotransferase: hisC_2.
  L-Arogenate => L-Tyrosine. L-Arogenate + NAD+ <=> L-Tyrosine + CO2 + NADH + H+ (R00732, EC 1.3.1.43). Catalysed by cyclohexadieny/prephenate dehydrogenase: tyrC.
  L-Arogenate => L-Phenylalanine. L-Arogenate <=> L-Phenylalanine + H2O + CO2 (R00691, EC 4.2.1.51). Catalysed by prephenate dehydratase: pheA.
  D-Ribose 5-phosphate => 5-Phospho-alpha-D-ribose 1-diphosphate. ATP + D-Ribose 5-phosphate <=> AMP + 5-Phospho-alpha-D-ribose 1-diphosphate (R01049, EC 2.7.6.1). Catalysed by ribose-phosphate pyrophosphokinase: prs (AMEJIAPC_01188).
  3-Methyl-2-oxobutanoic acid => alpha-Isopropylmalate. alpha-Isopropylmalate + CoA <=> Acetyl-CoA + 3-Methyl-2-oxobutanoic acid + H2O (R01213, EC 2.3.3.13). Catalysed by 2-isopropylmalate synthase: leuA (AMEJIAPC_02186).
  alpha-Isopropylmalate => (2R,3S)-3-Isopropylmalate. (2R,3S)-3-Isopropylmalate <=> alpha-Isopropylmalate (R10170, EC 4.2.1.33). Catalysed by 3-isopropylmalate/(R)-2-methylmalate dehydratase large subunit: leuC; 3-isopropylmalate/(R)-2-methylmalate dehydratase small subunit: leuD1.
  (2R,3S)-3-Isopropylmalate => 4-Methyl-2-oxopentanoate. (2R,3S)-3-Isopropylmalate + NAD+ <=> 4-Methyl-2-oxopentanoate + CO2 + NADH + H+ (R10052, EC 1.1.1.85). Catalysed by 3-isopropylmalate dehydrogenase: leuB.
  L-Aspartate => L-Asparagine. ATP + L-Aspartate + L-Glutamine + H2O <=> AMP + Diphosphate + L-Asparagine + L-Glutamate (R00578, EC 6.3.5.4). Catalysed by asparagine synthase (glutamine-hydrolysing): AMEJIAPC_01900, asnB_1 (AMEJIAPC_03219), asnB_2 (AMEJIAPC_04079).
  L-Glutamate => L-Glutamine. ATP + L-Glutamate + Ammonia <=> ADP + Orthophosphate + L-Glutamine (R00253, EC 6.3.1.2). Catalysed by glutamine synthetase: glnA (AMEJIAPC_02444).
  L-Glutamine => L-Glutamate. 2 L-Glutamate + NADP+ <=> L-Glutamine + 2-Oxoglutarate + NADPH + H+ (R00114, EC 1.4.1.13). Catalysed by glutamate synthase (NADPH) large chain: gltB (AMEJIAPC_04141); glutamate synthase (NADPH) small chain: gltD (AMEJIAPC_04142).
  L-Threonine <=> Glycine. L-Threonine <=> Glycine + Acetaldehyde (R00751, EC 4.1.2.48). Catalysed by threonine aldolase: ltaE (AMEJIAPC_00929).
  Glycine <=> L-Serine. 5,10-Methylenetetrahydrofolate + Glycine + H2O <=> Tetrahydrofolate + L-Serine (R00945, EC 2.1.2.1). Catalysed by glycine hydroxymethyltransferase: glyA2 (AMEJIAPC_01818).
  L-Serine => Pyruvate. L-Serine <=> Pyruvate + Ammonia (R00220, EC 4.3.1.17, 4.3.1.19). Catalysed by L-serine dehydratase: sdaA (AMEJIAPC_03829); threonine dehydratase: thadh, tdcB.
  (S)-1-Pyrroline-5-carboxylate => L-Proline. L-Proline + NAD+ <=> (S)-1-Pyrroline-5-carboxylate + NADH + H+ (R01248, EC 1.5.1.2). Catalysed by pyrroline-5-carboxylate reductase: proC.
  O-Phospho-L-serine => L-Cysteine. O-Phospho-L-serine + Hydrogen sulfide <=> L-Cysteine + Orthophosphate (R07274, EC 2.5.1.47). Catalysed by cysteine synthase: cysK, cysK1.
  L-Phenylalanine => L-Tyrosine. Tetrahydrobiopterin + L-Phenylalanine + Oxygen <=> Dihydrobiopterin + L-Tyrosine + H2O (R01795, EC 1.14.16.1). Catalysed by phenylalanine-4-hydroxylase: phhA (AMEJIAPC_02868).
  L-Histidinol => L-Histidine. L-Histidinol + 2 NAD+ + H2O <=> L-Histidine + 2 NADH + 2 H+ (R01158, EC 1.1.1.23). Catalysed by histidinol dehydrogenase: hisD.
  L-Leucine <=> 4-Methyl-2-oxopentanoate. L-Leucine + 2-Oxoglutarate <=> 4-Methyl-2-oxopentanoate + L-Glutamate (R01090, EC 2.6.1.42). Catalysed by branched-chain amino acid aminotransferase: ilvE_1, ilvE_2.

This pathway is Biosynthesis of amino acids - Caulobacter sp. NIBR1757.
KEGG pathway caub01230
Class: Pathway map

Modules complete in this genome
  Valine/isoleucine biosynthesis, pyruvate => valine / 2-oxobutanoate => isoleucine (M00019)
  Serine biosynthesis, glycerate-3P => serine (M00020)
  Cysteine biosynthesis, serine => cysteine (M00021)
  Shikimate pathway, phosphoenolpyruvate + erythrose-4P => chorismate (M00022)
  Tryptophan biosynthesis, chorismate => tryptophan (M00023)
  Ornithine biosynthesis, glutamate => ornithine (M00028)
  Cysteine biosynthesis, homocysteine + serine => cysteine (M00338)
  Citrate cycle, first carbon oxidation, oxaloacetate => 2-oxoglutarate (M00010)
  Glycolysis, core module involving three-carbon compounds (M00002)
  PRPP biosynthesis, ribose-5P => PRPP (M00005)
  Pentose phosphate pathway, non-oxidative phase, fructose-6P => ribose-5P (M00007)
  Proline biosynthesis, glutamate => proline (M00015)
  Lysine biosynthesis, succinyl-DAP pathway, aspartate => lysine (M00016)
  Threonine biosynthesis, aspartate => homoserine => threonine (M00018)
  Isoleucine biosynthesis, threonine => 2-oxobutanoate => isoleucine (M00570)
  Leucine biosynthesis, 2-oxoisovalerate => 2-oxoisocaproate (M00432)
  Arginine biosynthesis, ornithine => arginine (M00844)
